lipid IVA biosynthesis (2,3-diamino-2,3-dideoxy-D-glucopyranose-containing) in Isoalcanivorax pacificus
Subsystem of Alcanivorax-pacificus (paromita98/RECONSTRUCTION-OF-GENOME-SCALE-METABOLIC-MODEL), a genome-scale metabolic model of Isoalcanivorax pacificus. It holds 5 reactions and 5 genes.

1. UDP-3-O-[(3R)-3-hydroxymyristoyl]-N-acetylglucosamine amidohydrolase, EC 3.5.1.108
   H2O + UDP-3-O-(beta-hydroxymyristoyl)-N-acetylglucosamine <-> Acetate + UDP-3-O-(beta-hydroxymyristoyl)-D-glucosamine  (cytosol)
   Genes: NZ_CP004387_1_1030826_1031731

2. (3R)-3-hydroxymyristoyl-[acyl-carrier protein]:UDP-3-O-[(3R)-3-hydroxymyristoyl]-alpha-D-glucosamine N-acetyltransferase, EC 2.3.1.191
   UDP-3-O-(beta-hydroxymyristoyl)-D-glucosamine + HMA -> H+ + UDP-2,3-bis(3-hydroxytetradecanoyl)glucosamine + ACP  (cytosol)
   Genes: NZ_CP004387_1_2737496_2736492

3. UDP-2,3-bis[(3R)-3-hydroxymyristoyl]-alpha-D-glucosamine 2,3-bis[(3R)-3-hydroxymyristoyl]-beta-D-glucosaminyl 1-phosphate phosphohydrolase, EC 3.6.1.54
   H2O + UDP-2,3-bis(3-hydroxytetradecanoyl)glucosamine -> 2 H+ + UMP + Lipid X  (cytosol)
   Genes: NZ_CP004387_1_2202507_2203241

4. UDP-2,3-bis(3-hydroxytetradecanoyl)glucosamine:2,3-bis-(3-hydroxytetradecanoyl)-alpha-D-glucosaminyl-1-phosphate 2,3-bis(3-hydroxytetradecanoyl)-glucosaminyltransferase, EC 2.4.1.182
   UDP-2,3-bis(3-hydroxytetradecanoyl)glucosamine + Lipid X <-> UDP + Lipid A disaccharide  (cytosol)
   Genes: NZ_CP004387_1_2734985_2733843

5. ATP:2,3,2',3'-tetrakis(3-hydroxytetradecanoyl)-D-glucosaminyl-beta-D-1,6-glucosaminyl-alpha-phosphate 4-O'-phosphotransferase, EC 2.7.1.130
   ATP + Lipid A disaccharide -> H+ + ADP + Lipid IV(A)  (cytosol)
   Genes: NZ_CP004387_1_2216830_2216066